CoA synthesis in Staphylococcus aureus M1244
Subsystem of AGORA2 Staphylococcus aureus M1244, a genome-scale metabolic model of Staphylococcus aureus M1244, version 2.01. It holds 11 reactions and 10 genes.

1. acyl-carrier protein synthase, EC 2.7.8.7
   apoprotein + Coenzyme A -> acyl carrier protein + proton + adenosine 3,5-bismonophosphate(4-)  (cytosol)
   Genes: WWE_RS06500

2. 3-methyl-2-oxobutanoate hydroxymethyltransferase, EC 2.1.2.11
   3-methyl-2-oxobutanoate + Water + 5,10-Methylenetetrahydrofolate -> 2-Dehydropantoate + 5,6,7,8-Tetrahydrofolate  (cytosol)
   Genes: 1169270.3.2600.peg

3. 2-dehydropantoate 2-reductase, EC 1.1.1.169
   2-Dehydropantoate + proton + Nicotinamide adenine dinucleotide phosphate - reduced -> Nicotinamide adenine dinucleotide phosphate + (R)-Pantoate  (cytosol)
   Genes: 1169270.3.2448.peg or 1169270.3.2601.peg

4. pantothenate synthase, EC 6.3.2.1
   beta-alanine + ATP + (R)-Pantoate -> AMP + proton + (R)-Pantothenate + Diphosphate  (cytosol)
   Genes: 1169270.3.2599.peg

5. Pantothenate Kinase, EC 2.7.1.33
   ATP + (R)-Pantothenate -> D-4-Phosphopantothenate + ADP + proton  (cytosol)
   Genes: 1169270.3.2136_8.peg

6. Phosphopantothenate-Cysteine Ligase, EC 6.3.2.-, 6.3.2.5
   D-4-Phosphopantothenate + ATP + L-cysteine -> N-((R)-4-Phosphopantothenoyl)-L-cysteine + AMP + proton + Diphosphate  (cytosol)
   Genes: WWE_RS14585

7. Phosphopantothenoylcysteine Decarboxylase, EC 4.1.1.36
   N-((R)-4-Phosphopantothenoyl)-L-cysteine + proton -> Carbon dioxide + Pantetheine 4-phosphate  (cytosol)
   Genes: 1169270.3.1185.peg

8. Phosphopantetheine Adenylyltransferase (Ec 2.7.7.3)
   ATP + proton + Pantetheine 4-phosphate -> Dephospho-CoA + Diphosphate  (cytosol)
   Genes: 1169270.3.1074_15.peg

9. Dephospho Coenzyme A Kinase, EC 2.7.1.24
   ATP + Dephospho-CoA -> ADP + Coenzyme A + proton  (cytosol)
   Genes: 1169270.3.1710_12.peg

10. ATP:Pantothenate 4-Phosphotransferase, EC 2.7.1.33
   ATP + pantetheine <-> ADP + proton + Pantetheine 4-phosphate  (cytosol)
   Genes: 1169270.3.2136_8.peg

11. (R)-4-Phosphopantothenate:L-Cysteine Ligase Ec:6.3.2.5
   D-4-Phosphopantothenate + CTP + L-cysteine -> N-((R)-4-Phosphopantothenoyl)-L-cysteine + CMP + proton + Diphosphate  (cytosol)
   Genes: 1169270.3.1185.peg